# Salvage Pathways of Pyrimidine Deoxyribonucleotides (SMP0499809)

Organism: Bacteroides coprocola
Category: Metabolite Pathway / Metabolic
Propagated by homology from SMP0002073

## Description
The pathway begins with the introduction of deoxycytidine into the cytosol, either through a nupG symporter or a nupC symporter. Once inside it is deaminated when reacting with a water molecule, a hydrogen ion and a deoxycytidine deaminase resulting in the release of an ammonium and a deoxyuridine. Deoxyuridine can also be imported through a nupG symporter or a nupC symporter. Deoxyuridine can react with an ATP through a deoxyuridine kinase resulting in the release of a ADP , a hydrogen ion and a dUMP. Deoxyuridine can also react with a phosphate through a uracil phosphorylase resulting in the release of a uracil and a deoxy-alpha-D-ribose 1-phosphate. This compound in turn reacts with a thymine through a thymidine phosphorylase resulting in the release of a phosphate and a thymidine. Thymidine in turn reacts with an ATP through a thymidine kinase resulting in a release of an ADP, a hydrogen ion and a dTMP